One subsystem of human (SysBioChalmers/EnzymeConstrained_humanModels), a genome-scale metabolic model of Homo sapiens: 82 reactions and 107 genes.

reaction | equation | compartment | EC | gene rule | PMID
HMR_0448 | ATP + glycerol -> ADP + sn-glycerol-3-phosphate | mitochondria | 2.7.1.30 | (GK5) or (GK2) or (GK) or (GK3 [GK3P]) or (GK6P) | -
HMR_0579 | acyl-CoA-CL pool + sn-glycerol-3-phosphate -> 1-acylglycerol-3P-CL pool + CoA | mitochondria | 2.3.1.15 | (GPAM) or (GPAT3) or (GPAT4) or (GPAT2) | -
HMR_0580 | 1-acylglycerol-3P-CL pool + acyl-CoA-CL pool -> CoA + phosphatidate-CL pool | mitochondria | 2.3.1.51 | (ABHD5) or (AGPAT4) or (MBOAT2) or (AGPAT5) or (AGPAT3) or (AGPAT2) or (MBOAT1) or (LCLAT1) or (AGPAT1) or (AGPAT1) or (AGPAT1) or (AGPAT1) or (AGPAT1) or (AGPAT1) or (AGPAT1) | -
HMR_0581 | CTP + phosphatidate-CL pool -> CDP-diacylglycerol-CL pool + PPi | mitochondria | 2.7.7.41 | (CDS2) or (CDS1) | -
CDP-Diacylglycerol-Glycerol-3-Phosphate 3-Phosphatidyltransferase | CDP-diacylglycerol-CL pool + sn-glycerol-3-phosphate -> CMP + PGP-CL pool | mitochondria | 2.7.8.5 | PGS1 | -
HMR_0584 | H2O + PGP-CL pool -> PG-CL pool + Pi | mitochondria | 3.1.3.27 | - | -
CDP-Diacylglycerol:Phosphatidylglycerol 3-Phosphatidyltransferase | CDP-diacylglycerol-CL pool + PG-CL pool -> CL pool + CMP | mitochondria | 2.7.8.- | CRLS1 | -
HMR_0478 | DHAP + H+ + NADPH -> NADP+ + sn-glycerol-3-phosphate | cytosol | 1.1.1.94 | GPD1 | -
HMR_0484 | CDP-glycerol + H2O <-> CMP + sn-glycerol-3-phosphate | cytosol | - | - | -
HMR_0479 | DHAP + H+ + NADH -> NAD+ + sn-glycerol-3-phosphate | cytosol | 1.1.1.8 | (GPD1L) or (GPD1) | -
HMR_0481 | DHAP + H+ + NADH -> NAD+ + sn-glycerol-3-phosphate | peroxisome | 1.1.1.8 | (GPD1L) or (GPD1) | -
HMR_0483 | DHAP [cytosol] + ubiquinol [mitochondria] -> sn-glycerol-3-phosphate [cytosol] + ubiquinone [mitochondria] | several | 1.1.5.3 | GPD2 | -
HMR_0482 | DHAP + FADH2 -> FAD + sn-glycerol-3-phosphate | cytosol | 1.1.5.3 | GPD2 | -
HMR_0589 | 1-acylglycerol-3P-LD-PC pool + acyl-CoA-LD-PC pool -> CoA + phosphatidate-LD-PC pool | cytosol | 2.3.1.51 | (ABHD5) or (AGPAT4) or (MBOAT2) or (AGPAT5) or (AGPAT3) or (AGPAT2) or (MBOAT1) or (LCLAT1) or (AGPAT1) or (AGPAT1) or (AGPAT1) or (AGPAT1) or (AGPAT1) or (AGPAT1) or (AGPAT1) | -
Phosphatidate Phosphatase | H2O + phosphatidate-LD-PC pool -> 1,2-diacylglycerol-LD-PC pool + Pi | cytosol | 3.1.3.4 | (PLPP1) or (LPIN2) or (PLPPR2) or (PLPPR4) or (PLPPR3) or (LPIN3) or (LPIN1) or (PLPP2) or (PLPP5) or (PLPP3) or (PLPP4) | -
Diacylglycerol Cholinephosphotransferase | 1,2-diacylglycerol-LD-PC pool + CDP-choline + H+ -> CMP + PC-LD pool | cytosol | 2.7.8.2 | (CHPT1) or (CEPT1) | -
HMR_0623 | PC-LD pool + serine -> choline + PS-LD pool | cytosol | 2.7.8.29 | PTDSS1 | -
HMR_0636 | ATP + choline -> ADP + phosphocholine | cytosol | 2.7.1.32 | (CHKB) or (CHKA) | -
HMR_0638 | CTP + phosphocholine -> CDP-choline + H+ + PPi | cytosol | 2.7.7.15 | (PCYT1B) or (PCYT1A) | -
HMR_0468 | 1,2-diacylglycerol-bile-PC pool + CDP-choline + H+ -> bile-PC pool + CMP | cytosol | 2.7.8.2 | (CHPT1) or (CEPT1) | -
HMR_8424 | H2O + phosphocholine -> choline + Pi | cytosol | 3.1.3.75 | PHOSPHO1 | -
HMR_0640 | acetyl-CoA + choline -> acetylcholine + CoA | cytosol | 2.3.1.6 | CHAT | -
Acetylcholinesterase | acetylcholine + H2O -> acetate + choline | cytosol | 3.1.1.7, 3.1.1.8 | (ACHE) or (BCHE) | -
HMR_0627 | PS-LD pool -> CO2 + PE-LD pool | cytosol | 4.1.1.65 | PISD | -
HMR_0622 | PE-LD pool + serine -> ethanolamine + PS-LD pool | cytosol | 2.7.8.29 | PTDSS2 | -
HMR_0647 | ethanolamine -> acetaldehyde + NH3 | cytosol | 4.3.1.7 | - | -
HMR_0648 | ATP + ethanolamine -> ADP + ethanolamine-phosphate | cytosol | 2.7.1.82 | (CHKB) or (CHKA) or (ETNK1) or (ETNK2) | -
HMR_0649 | ethanolamine-phosphate + H2O -> ethanolamine + Pi | cytosol | 3.1.3.75 | PHOSPHO1 | -
HMR_0651 | CTP + ethanolamine-phosphate -> CDP-ethanolamine + PPi | cytosol | 2.7.7.14 | PCYT2 | -
Ethanolaminephosphotransferase | 1,2-diacylglycerol-LD-PE pool + CDP-ethanolamine -> CMP + PE-LD pool | cytosol | 2.7.8.1 | (CEPT1) or (SELENOI) | -
Phospholipase D | H2O + PE-LD pool -> ethanolamine + phosphatidate-LD-PE pool | cytosol | 3.1.4.4 | (PLD1) or (PLD3) or (PLD2) or (PLD4) | -
Phosphatidate Phosphatase | H2O + phosphatidate-LD-PE pool -> 1,2-diacylglycerol-LD-PE pool + Pi | cytosol | 3.1.3.4 | (PLPP1) or (LPIN2) or (PLPPR2) or (PLPPR4) or (PLPPR3) or (LPIN3) or (LPIN1) or (PLPP2) or (PLPP5) or (PLPP3) or (PLPP4) | -
HMR_0643 | H2O + PE-LD pool -> 1-acyl-PE pool + fatty acid-LD-PE pool | cytosol | 3.1.1.4 | (PLA2G10) or (PLA2G3) or (PLA2G4C) or (PLA2G4A) or (PLA2G2D) or (PLA2G12A) or (PLA2G5) or (PLA2G12B) or (PLA2G2F) or (PLA2G4D) or (PLB1) or (PLA2G4F) or (JMJD7-PLA2G4B) or (PLA2G1B) or (PLAAT3 [PLA2G16]) or (PLA2G6) or (PLA2G2C) or (PLA2G4E) or (PLA2G2A) or (PLA2G2E) or (PLA2G4B) | -
HMR_0644 | 1-acyl-PE pool + acyl-CoA-LD-PE pool -> CoA + PE-LD pool | cytosol | 2.3.1.23 | (LPCAT2) or (LPCAT3) or (LPCAT1) or (LPCAT4) | -
S-Adenosyl-L-Methionine:Phosphatidylethanolamine N-Methyltransferase | PE-LD pool + SAM -> PE-NME-LD pool + SAH | cytosol | 2.1.1.17 | PEMT | -
S-Adenosyl-L-Methionine:Phosphatidyl-N-Methylethanolamine N-Methyltransferase | PE-NME-LD pool + SAM -> PPE-NME2-LD pool + SAH | cytosol | 2.1.1.17 | PEMT | -
S-Adenosyl-L-Methionine:Phosphatidyl-N-Dimethylethanolamine N-Methyltransferase | H+ + PPE-NME2-LD pool + SAM -> PC-LD pool + SAH | cytosol | 2.1.1.17 | PEMT | -
Phospholipase D | H2O + PC-LD pool -> choline + phosphatidate-LD-PC pool | cytosol | 3.1.4.4 | (PLD1) or (PLD3) or (PLD2) or (PLD4) or (PLD6) | -
HMR_0630 | H2O + PC-LD pool -> 2-lysolecithin pool + fatty acid-LD-PC pool | cytosol | 3.1.1.4 | (PLA2G10) or (PLA2G3) or (PLA2G4C) or (PLA2G4A) or (PLA2G2D) or (PLA2G12A) or (PLA2G5) or (PLA2G12B) or (PLA2G2F) or (PLA2G4D) or (PLB1) or (PLA2G4F) or (JMJD7-PLA2G4B) or (PLA2G1B) or (PLAAT3 [PLA2G16]) or (PLA2G6) or (PLA2G2C) or (PLA2G4E) or (PLA2G2A) or (PLA2G2E) or (PLA2G4B) | -
HMR_0632 | 2-lysolecithin pool + acyl-CoA-LD-PC pool -> CoA + PC-LD pool | cytosol | 2.3.1.23 | (LPCAT2) or (LPCAT3) or (LPCAT1) or (LPCAT4) | -
Phosphatidylcholine:Sterol O-Acyltransferase | cholesterol + PC-LD pool -> 2-lysolecithin pool + cholesterol-ester pool | cytosol | 2.3.1.43 | LCAT | -
HMR_0633 | 2-lysolecithin pool + H2O -> fatty acid-LD-PC pool + sn-glycerol-3-PC | cytosol | 3.1.1.5 | (LYPLA2) or (PNPLA6) or (PLA2G15) or (LGALS13) or (CLC) or (PLA2G4A) or (LYPLA1) or (PNPLA7) or (PNPLA8) or (PLB1) or (ASPG) or (CLCF1) | -
HMR_0635 | H2O + sn-glycerol-3-PC -> choline + sn-glycerol-3-phosphate | cytosol | 3.1.4.2 | GPCPD1 | -
Sn-Glycero-3-Phosphocholine Cholinephosphohydrolase | H2O + sn-glycerol-3-PC -> glycerol + phosphocholine | cytosol | 3.1.4.38 | ENPP6 | -
HMR_0450 | ATP + glycerol -> ADP + sn-glycerol-3-phosphate | cytosol | 2.7.1.30 | (GK5) or (GK2) or (GK) or (GK3 [GK3P]) or (GK6P) | -
HMR_0645 | 1-acyl-PE pool + H2O -> fatty acid-LD-PE pool + sn-glycerol-3-PE | cytosol | 3.1.1.5 | (LYPLA2) or (PNPLA6) or (PLA2G15) or (LGALS13) or (CLC) or (PLA2G4A) or (LYPLA1) or (PNPLA7) or (PNPLA8) or (PLB1) or (ASPG) or (CLCF1) | -
HMR_0646 | H2O + sn-glycerol-3-PE -> ethanolamine + sn-glycerol-3-phosphate | cytosol | 3.1.4.2 | GPCPD1 | -
HMR_0615 | 1,2-diacylglycerol-LD-PS pool + CDP-ethanolamine -> CMP + PE-PS-LD pool | cytosol | 2.7.8.1 | (CEPT1) or (SELENOI) | -
HMR_0616 | CO2 + PE-PS-LD pool -> PS-LD pool | cytosol | 4.1.1.65 | PISD | -
HMR_0660 | H2O + PS-LD pool -> phosphatidate-LD-PS pool + serine | cytosol | 3.1.4.4 | (PLD1) or (PLD3) or (PLD2) or (PLD4) | -
HMR_0599 | H2O + phosphatidate-LD-PS pool -> 1,2-diacylglycerol-LD-PS pool + Pi | cytosol | 3.1.3.4 | (PLPP1) or (LPIN2) or (PLPPR2) or (PLPPR4) or (PLPPR3) or (LPIN3) or (LPIN1) or (PLPP2) or (PLPP5) or (PLPP3) or (PLPP4) | -
HMR_4627 | ethanolamine-phosphate + SAM -> N-methylethanolamine-phosphate + SAH | cytosol | 2.1.1.103 | CYP27A1 | -
HMR_4838 | N-methylethanolamine-phosphate + SAM -> phosphodimethylethanolamine + SAH | cytosol | 2.1.1.103 | CYP27A1 | -
HMR_4839 | H+ + phosphodimethylethanolamine + SAM -> phosphocholine + SAH | cytosol | 2.1.1.103 | CYP27A1 | -
HMR_0590 | 1-acylglycerol-3P-LD-PE pool + acyl-CoA-LD-PE pool -> CoA + phosphatidate-LD-PE pool | cytosol | 2.3.1.51 | (ABHD5) or (AGPAT4) or (MBOAT2) or (AGPAT5) or (AGPAT3) or (AGPAT2) or (MBOAT1) or (LCLAT1) or (AGPAT1) or (AGPAT1) or (AGPAT1) or (AGPAT1) or (AGPAT1) or (AGPAT1) or (AGPAT1) | -
HMR_0591 | 1-acylglycerol-3P-LD-PS pool + acyl-CoA-LD-PS pool -> CoA + phosphatidate-LD-PS pool | cytosol | 2.3.1.51 | (ABHD5) or (AGPAT4) or (MBOAT2) or (AGPAT5) or (AGPAT3) or (AGPAT2) or (MBOAT1) or (LCLAT1) or (AGPAT1) or (AGPAT1) or (AGPAT1) or (AGPAT1) or (AGPAT1) or (AGPAT1) or (AGPAT1) | -
HMR_0592 | 1-acylglycerol-3P-LD-PI pool + acyl-CoA-LD-PI pool -> CoA + phosphatidate-LD-PI pool | cytosol | 2.3.1.51 | (ABHD5) or (AGPAT4) or (MBOAT2) or (AGPAT5) or (AGPAT3) or (AGPAT2) or (MBOAT1) or (LCLAT1) or (AGPAT1) or (AGPAT1) or (AGPAT1) or (AGPAT1) or (AGPAT1) or (AGPAT1) or (AGPAT1) | -
HMR_0600 | H2O + phosphatidate-LD-PI pool -> 1,2-diacylglycerol-LD-PI pool + Pi | cytosol | 3.1.3.4 | (PLPP1) or (LPIN2) or (PLPPR2) or (PLPPR4) or (PLPPR3) or (LPIN3) or (LPIN1) or (PLPP2) or (PLPP5) or (PLPP3) or (PLPP4) | -
HMR_0607 | CDP-diacylglycerol-LD-PI pool + PPi <-> CTP + phosphatidate-LD-PI pool | cytosol | 2.7.7.41 | (CDS2) or (CDS1) | -
1-Acylglycerol-3-Phosphate O-Acyltransferase | 1-acylglycerol-3P-LD-SM pool + acyl-CoA-LD-SM pool -> CoA + phosphatidate-LD-SM pool | cytosol | 2.3.1.51 | (ABHD5) or (AGPAT4) or (MBOAT2) or (AGPAT5) or (AGPAT3) or (AGPAT2) or (MBOAT1) or (LCLAT1) or (AGPAT1) or (AGPAT1) or (AGPAT1) or (AGPAT1) or (AGPAT1) or (AGPAT1) or (AGPAT1) | -
Phosphatidate Phosphatase | H2O + phosphatidate-LD-SM pool -> 1,2-diacylglycerol-LD-SM pool + Pi | cytosol | 3.1.3.4 | (PLPP1) or (LPIN2) or (PLPPR2) or (PLPPR4) or (PLPPR3) or (LPIN3) or (LPIN1) or (PLPP2) or (PLPP5) or (PLPP3) or (PLPP4) | -
HMR_0594 | 1-acylglycerol-3P-bile-PC pool + acyl-CoA-bile-PC pool -> CoA + phosphatidate-bile-PC pool | cytosol | 2.3.1.51 | (ABHD5) or (AGPAT4) or (MBOAT2) or (AGPAT5) or (AGPAT3) or (AGPAT2) or (MBOAT1) or (LCLAT1) or (AGPAT1) or (AGPAT1) or (AGPAT1) or (AGPAT1) or (AGPAT1) or (AGPAT1) or (AGPAT1) | -
HMR_0602 | H2O + phosphatidate-bile-PC pool -> 1,2-diacylglycerol-bile-PC pool + Pi | cytosol | 3.1.3.4 | (PLPP1) or (LPIN2) or (PLPPR2) or (PLPPR4) or (PLPPR3) or (LPIN3) or (LPIN1) or (PLPP2) or (PLPP5) or (PLPP3) or (PLPP4) | -
HMR_0610 | CDP-diacylglycerol-LD-PI pool + inositol -> CMP + PI pool | cytosol | 2.7.8.11 | CDIPT | -
HMR_0613 | CDP-diacylglycerol-LD-PI pool + inositol -> CMP + PI pool | endoplasmic reticulum | 2.7.8.11 | CDIPT | -
HMR_7591 | 1-acylglycerol-3P-LD-TG1 pool + NADP+ <-> acylglycerone-phosphate + H+ + NADPH | cytosol | 1.1.1.2 | AKR1A1 | -
HMR_7594 | acylglycerone-phosphate + hexadecanol -> alkyl-glycerone-3-phosphate + palmitate | peroxisome | 2.5.1.26 | AGPS | -
HMR_7601 | 1-alkyl-2-acylglycerophosphoethanolamine + H+ + NADPH + O2 -> 2 H2O + NADP+ + O-1-alk-1-enyl-2-acyl-sn-glycero-3-phosphoethanolamine | cytosol | 1.14.99.19 | - | -
HMR_7612 | 2-acetyl-1-alkyl-sn-glycero-3-phosphocholine + H2O -> 1-organyl-2-lyso-sn-glycero-3-phosphocholine + acetate | extracellular | 3.1.1.47 | PLA2G7 | -
ATP:Glycerone Phosphotransferase | ATP + glycerone -> ADP + DHAP | extracellular | 2.7.1.29 | TKFC | -
HMR_8362 | acetylcholine + CoA <-> acetyl-CoA + choline | nucleus | 2.3.1.6 | CHAT | -
HMR_8421 | acetylcholine + H2O -> acetate + choline | extracellular | 3.1.1.7, 3.1.1.8 | (ACHE) or (BCHE) | -
HMR_8423 | 1-alkyldihydroxyacetone-phosphate + H+ + NADPH <-> alkyl-glycerone-3-phosphate + NADP+ | cytosol | - | - | -
HMR_7597 | alkyl-glycerone-3-phosphate + fatty acid-LD-TG2 pool -> 2-acyl-1-alkyl-sn-glycero-3-phosphate + H2O | cytosol | - | - | -
HMR_8519 | 2-acetyl-1-alkyl-sn-glycero-3-phosphocholine + H2O -> 1-alkyl-2-lysoglycerol-3-phosphocholine + acetate | extracellular | 3.1.1.47 | PLA2G7 | -
HMR_8522 | 1-radyl-2-acyl-sn-glycero-3-phosphocholine + H2O -> 1-alkyl-2-lysoglycerol-3-phosphocholine + fatty acid-LD-TG2 pool | cytosol | - | - | -
HMR_8521 | 1-alkyl-2-lysoglycerol-3-phosphocholine + acetyl-CoA -> 2-acetyl-1-alkyl-sn-glycero-3-phosphocholine + CoA | cytosol | - | - | -
HMR_7611 | 2-acetyl-1-alkyl-sn-glycero-3-phosphocholine + H2O -> 1-organyl-2-lyso-sn-glycero-3-phosphocholine + acetate | cytosol | 3.1.1.47 | (PAFAH1B1) or (PAFAH1B3) or (PAFAH2) or (ASPG) or (PAFAH1B2) | -
HMR_7613 | 1-organyl-2-lyso-sn-glycero-3-phosphocholine + acetyl-CoA -> 2-acetyl-1-alkyl-sn-glycero-3-phosphocholine + CoA | cytosol | 2.3.1.67 | (LPCAT2) or (LPCAT1) | -
HMR_8518 | 2-acetyl-1-alkyl-sn-glycero-3-phosphocholine + H2O -> 1-alkyl-2-lysoglycerol-3-phosphocholine + acetate | cytosol | 3.1.1.47 | (PAFAH1B1) or (PAFAH1B3) or (PAFAH2) or (ASPG) or (PAFAH1B2) | -
HMR_8523 | H2O + PC-LD pool -> choline + phosphatidate-LD-PC pool | Golgi apparatus | 3.1.4.4 | (PLD1) or (PLD3) or (PLD2) or (PLD4) | -
HMR_8525 | H2O + PC-LD pool -> choline + phosphatidate-LD-PC pool | endoplasmic reticulum | 3.1.4.4 | (PLD1) or (PLD3) or (PLD2) or (PLD4) | -

Subsystem: Glycerophospholipid metabolism